Histidine metabolism in an organism or community that the file does not name
Subsystem of ModelinRefCondition_mgdg160_c (bgoli/cbmpy-dev), a genome-scale metabolic model of an organism or community that the file does not name. It holds 10 reactions.
The model file names no subsystems; reactions are grouped by the subsystem or pathway that their identifiers have in BiGG, VMH, KEGG or MetaCyc, so a group may be only a fragment of its pathway.

- NAD+ + H2O + Imidazole-4-acetaldehyde → 2 H+ + NADH + Imidazole-4-acetate in the cytosol. Imidazole acetaldeyde dehydrogenase (EC 1.2.1.3), no gene assigned.
- ATP + alpha-D-Ribose 5-phosphate ⇌ H+ + AMP + 5-Phospho-alpha-D-ribose 1-diphosphate in the cytosol. phosphoribosylpyrophosphate synthetase (EC 2.7.6.1), no gene assigned.
- ATP + 5-Phospho-alpha-D-ribose 1-diphosphate → Diphosphate + 1-(5-Phosphoribosyl)-ATP in the cytosol. ATP phosphoribosyltransferase (EC 2.4.2.17), no gene assigned.
- H2O + 1-(5-Phosphoribosyl)-ATP → H+ + Diphosphate + 1-(5-Phosphoribosyl)-AMP in the cytosol. phosphoribosyl-ATP pyrophosphatase (EC 3.6.1.31), no gene assigned.
- H2O + 1-(5-Phosphoribosyl)-AMP → 1-(5-Phosphoribosyl)-5-[(5-phosphoribosylamino)methylideneamino]imidazole-4-carboxamide in the cytosol. phosphoribosyl-AMP cyclohydrolase (EC 3.5.4.19), no gene assigned.
- L-Glutamine + 5-[(5-phospho-1-deoxyribulos-1-ylamino)methylideneamino]-1-(5-phosphoribosyl)imidazole-4-carboxamide → H+ + L-Glutamate + 5-Amino-1-(5-Phospho-D-ribosyl)imidazole-4-carboxamide + D-erythro-1-(Imidazol-4-yl)glycerol 3-phosphate in the cytosol. Imidazole-glycerol-3-phosphate synthase (EC 2.4.2.-, 4.1.3.-, 4.3.2.), no gene assigned.
- D-erythro-1-(Imidazol-4-yl)glycerol 3-phosphate → H2O + 3-(Imidazol-4-yl)-2-oxopropyl phosphate in the cytosol. imidazoleglycerol-phosphate dehydratase (EC 4.2.1.19), no gene assigned.
- L-Glutamate + 3-(Imidazol-4-yl)-2-oxopropyl phosphate → 2-Oxoglutarate + L-Histidinol phosphate in the cytosol. histidinol-phosphate transaminase (EC 2.6.1.9), no gene assigned.
- H2O + L-Histidinol phosphate → Phosphate + L-Histidinol in the cytosol. histidinol-phosphatase (EC 3.1.3.15), no gene assigned.
- 2 NAD+ + H2O + L-Histidinol → 3 H+ + 2 NADH + L-Histidine in the cytosol. histidinol dehydrogenase (EC 1.1.1.23), no gene assigned.